Lysine biosynthesis in Haemophilus influenzae 2019
Subsystem of 1232659.5 (emmamglass/PATHGENN), a genome-scale metabolic model of Haemophilus influenzae 2019. It holds 10 reactions and 12 genes.
The model file names no subsystems; reactions are grouped by the subsystem or pathway that their identifiers have in BiGG, VMH, KEGG or MetaCyc, so a group may be only a fragment of its pathway.
Gene identifiers with a prefix, such as hik:HifGL_001081, appear to be sequence matches in KEGG and can belong to other species.

reaction | equation | compartment | EC | gene rule | PMID
rxn27816_c: (S)-2,3,4,5-tetrahydropyridine-2,6-dicarboxylate:NAD(P)+ oxidoreductase | tetrahydrodipicolinate + NAD <-> Dihydrodipicolinate + NADH + H+ | cytosol | 1.3.1.26 | hik:HifGL_001081 | -
rxn27815_c: (S)-2,3,4,5-tetrahydropyridine-2,6-dicarboxylate:NAD(P)+ oxidoreductase | NADP + tetrahydrodipicolinate <-> NADPH + H+ + Dihydrodipicolinate | cytosol | 1.3.1.26 | hik:HifGL_001081 | -
rxn01973_c: N-Succinyl-LL-2,6-diaminoheptanedioate amidohydrolase | N-Succinyl-L-2,6-diaminopimelate + H2O <-> LL-2,6-Diaminopimelate + Succinate | cytosol | 3.5.1.18 | hiu:HIB_01600 | -
rxn27789_c: DAPE | LL-2,6-Diaminopimelate <-> meso-2,6-Diaminopimelate | cytosol | 5.1.1.7 | hiw:NTHI477_00958 | -
rxn02011_c: Udp-N-Acetylmuramoyl-L-Alanyl-D-Glutamate:(L)-Meso-2,6-Diaminoheptanedioate Gamma-Ligase (Adp-Forming) | meso-2,6-Diaminopimelate + UDP-N-acetylmuramoyl-L-alanyl-D-glutamate + ATP -> UDP-N-acetylmuramoyl-L-alanyl-D-gamma-glutamyl-meso-2-6-diaminopimelate + ADP + Phosphate + H+ | cytosol | 6.3.2.13 | hik:HifGL_001494 | -
rxn13914_c: UDP-N-acetylmuramoyl-L-alanyl-D-glutamyl-meso-2,6-diaminopimeloyl-D-alanyl-D-alanine synthetase | Ala-Ala + ATP + UDP-N-acetylmuramoyl-L-alanyl-D-gamma-glutamyl-meso-2-6-diaminopimelate <-> UDP-N-acetylmuramoyl-L-alanyl-D-glutamyl-6-carboxy-L-lysyl-D-alanyl- D-alanine + ADP + Phosphate + H+ | cytosol | 6.3.2.10, 6.3.2.15 | halk:CUU95_12670 or kim:G3T16_04170 or hiu:HIB_12910 or hmo:HM1_1592 | -
rxn27788_c: DAP-decarboxylase | H+ + meso-2,6-Diaminopimelate -> CO2 + L-Lysine | cytosol | 4.1.1.20 | hil:HICON_06700 | -
rxn01972_c: N6-Acetyl-LL-2,6-diaminoheptanedioate amidohydrolase | N-acetyl-LL-2,6-diaminopimelate + H2O <-> LL-2,6-Diaminopimelate + Acetate | cytosol | 3.5.1.47 | ble:BleG1_2410 | -
rxn03031_c: Succinyl-Coa:2,3,4,5-Tetrahydropyridine-2,6-Dicarboxylate N-Succinyltransferase | H2O + Succinyl-CoA + tetrahydrodipicolinate <-> N-Succinyl-L-2-amino-6-oxopimelate + CoA | cytosol | 2.3.1.117 | sper:EW093_11820 or hik:HifGL_001305 | -
rxn03087_c: N-Succinyl-L-2,6-Diaminoheptanedioate:2-Oxoglutarate Amino-Transferase | 2-Oxoglutarate + N-Succinyl-L-2,6-diaminopimelate <-> L-Glutamate + N-Succinyl-L-2-amino-6-oxopimelate | cytosol | 2.6.1.17 | - | -